# Cardiolipin Biosynthesis CL(i-12:0/14:0/i-16:0/21:0) (SMP0231175)

Organism: Homo sapiens
Category: Metabolite Pathway / Metabolic

## Summary
Cardiolipin (CL) is an important component of the inner mitochondrial membrane where it constitutes about 20% of the total lipid composition. It is essential for the optimal function of numerous enzymes that are involved in mitochondrial energy metabolism (Wikipedia). Cardiolipin biosynthesis occurs mainly in the mitochondria, but there also exists an alternative synthesis route for CDP-diacylglycerol that takes place in the endoplasmic reticulum. This second route may supplement this pathway. All membrane-localized enzymes are coloured dark green in the image. First, dihydroxyacetone phosphate (or glycerone phosphate) from glycolysis is used by the cytosolic enzyme glycerol-3-phosphate dehydrogenase [NAD(+)] to synthesize sn-glycerol 3-phosphate. Second, the mitochondrial outer membrane enzyme glycerol-3-phosphate acyltransferase esterifies an acyl-group to the sn-1 position of sn-glycerol 3-phosphate to form 1-acyl-sn-glycerol 3-phosphate (lysophosphatidic acid or LPA). Third, the enzyme 1-acyl-sn-glycerol-3-phosphate acyltransferase converts LPA into phosphatidic acid (PA or 1,2-diacyl-sn-glycerol 3-phosphate) by esterifying an acyl-group to the sn-2 position of the glycerol backbone. PA is then transferred to the inner mitochondrial membrane to continue cardiolipin synthesis. Fourth, magnesium-dependent phosphatidate cytidylyltransferase catalyzes the conversion of PA into CDP-diacylglycerol. Fifth, CDP-diacylglycerol--glycerol-3-phosphate 3-phosphatidyltransferase synthesizes phosphatidylglycerophosphate (PGP). Sixth, phosphatidylglycerophosphatase and protein-tyrosine phosphatase dephosphorylates PGP to form phosphatidylglycerol (PG). Last, cardiolipin synthase catalyzes the synthesis of cardiolipin by transferring a phosphatidyl group from a second CDP-diacylglycerol to PG. It requires a divalent metal cation cofactor.

## References
PMID 16678169, PMID 21173190, PMID 22409430, PMID 16460752, PMID 24549054, PMID 7772607, PMID 14702039, PMID 17974005